Organism: Escherichia coli K-12
Category: Metabolite Pathway / Metabolic
Propagated by homology from SMP0641435

Description
Phospholipids are membrane components in E. coli. The major phospholipids of E. coli are phosphatidylethanolamine, phosphatidylglycerol, and cardiolipin. All phospholipids contain sn-glycerol-3-phosphate esterified with fatty acids at the sn-1 and sn-2 positions. The reaction starts from a glycerone phosphate (dihydroxyacetone phosphate) produced in glycolysis. The glycerone phosphate is transformed into an sn-glycerol 3-phosphate (glycerol 3 phosphate) by NADPH-driven glycerol-3-phosphate dehydrogenase. sn-Glycerol 3-phosphate is transformed to a 1-acyl-sn-glycerol 3-phosphate (lysophosphatidic acid). This can be achieved by an sn-glycerol-3-phosphate acyltransferase that interacts either with a long-chain acyl-CoA or with an acyl-[acp]. The 1-acyl-sn-glycerol 3-phosphate is transformed into a 1,2-diacyl-sn-glycerol 3-phosphate (phosphatidic acid) through a 1-acylglycerol-3-phosphate O-acyltransferase. This compound is then converted into a CPD-diacylglycerol through a CTP phosphatidate cytididyltransferase. CPD-diacylglycerol can be transformed either into an L-1-phosphatidylserine or an L-1-phosphatidylglycerol-phosphate through a phosphatidylserine synthase or a phosphatidylglycerophosphate synthase, respectively. The L-1-phosphatidylserine transforms into L-1-phosphatidylethanolamine through a phosphatidylserine decarboxylase. On the other hand, L-1-phosphatidylglycerol-phosphate gets transformed into an L-1-phosphatidyl-glycerol through a phosphatidylglycerophosphatase. These 2 products combine to produce a cardiolipin and an ethanolamine. The L-1 phosphatidyl-glycerol can also interact with cardiolipin synthase resulting in a glycerol and a cardiolipin.

References
PMID 8041620, PMID 9278503, PMID 16738553, PMID 10074094, PMID 6251087, PMID 6997313, PMID 1557036, PMID 2995358, PMID 2002065, PMID 9205837, PMID 3042771, PMID 7610040, PMID 2846511, PMID 8940025, PMID 9097039, PMID 2846510, PMID 8905232

Pathway: Cardiolipin Biosynthesis CL(16:0/18:1(9Z)/14:0/18:1(9Z)) (SMP0672834)